Teichoic acid biosynthesis - Palleronia sp. THAF1
KEGG pathway maru00552
Organism: Palleronia sp. THAF1 (Prokaryotes > Bacteria > Alphaproteobacteria > Palleronia)
Derived from the reference map by orthology, which does not show that the pathway is active here.
Class: Metabolism > Glycan biosynthesis and metabolism

[Reactions]
di-trans,poly-cis-Undecaprenyl diphosphate => di-trans,poly-cis-Undecaprenyl phosphate. di-trans,poly-cis-Undecaprenyl diphosphate + H2O <=> di-trans,poly-cis-Undecaprenyl phosphate + Orthophosphate (R05627, EC 3.6.1.27). Catalysed by undecaprenyl-diphosphatase: uppP (FIU81_15420).
